A KEGG organism pathway
Organism: Stenotrophomonas sp. Pemsol (Prokaryotes > Bacteria > other Gammaproteobacteria > Stenotrophomonas)
Genes are placed on KEGG's reference pathway by orthology. The organism may not use every step.
Only part of this genome's gene assignments is listed here.

Reaction sequence 1 (genes listed for only part of it)
1. GTP => Formamidopyrimidine nucleoside triphosphate. GTP + H2O <=> Formamidopyrimidine nucleoside triphosphate (R00428, EC 3.5.4.16). Catalysed by GTP cyclohydrolase IA: folE (PEM_18210).
2. Formamidopyrimidine nucleoside triphosphate => 2,5-Diaminopyrimidine nucleoside triphosphate. Formamidopyrimidine nucleoside triphosphate + H2O <=> 2,5-Diaminopyrimidine nucleoside triphosphate + Formate (R05046, EC 3.5.4.16). Catalysed by GTP cyclohydrolase IA: folE.
3. 2,5-Diaminopyrimidine nucleoside triphosphate <=> 2,5-Diamino-6-(5'-triphosphoryl-3',4'-trihydroxy-2'-oxopentyl)-amino-4-oxopyrimidine (R05048, EC 3.5.4.16). Catalysed by GTP cyclohydrolase IA: folE.
4. 2,5-Diamino-6-(5'-triphosphoryl-3',4'-trihydroxy-2'-oxopentyl)-amino-4-oxopyrimidine => 7,8-Dihydroneopterin 3'-triphosphate. 7,8-Dihydroneopterin 3'-triphosphate + H2O <=> 2,5-Diamino-6-(5'-triphosphoryl-3',4'-trihydroxy-2'-oxopentyl)-amino-4-oxopyrimidine (R04639, EC 3.5.4.16). Catalysed by GTP cyclohydrolase IA: folE.
5. 7,8-Dihydroneopterin 3'-triphosphate => Dihydroneopterin phosphate. Reaction R04638.
6. Dihydroneopterin phosphate => 7,8-Dihydroneopterin. Reaction R04621.
Alternative to steps 5-6: 7,8-Dihydroneopterin 3'-triphosphate => 7,8-Dihydroneopterin. 7,8-Dihydroneopterin 3'-triphosphate + 3 H2O <=> 7,8-Dihydroneopterin + 3 Orthophosphate (R04620, EC 3.1.3.1). Catalysed by alkaline phosphatase: PEM_11840; alkaline phosphatase D: PEM_05950.
7. 7,8-Dihydroneopterin => 6-(Hydroxymethyl)-7,8-dihydropterin. 7,8-Dihydroneopterin <=> Glycolaldehyde + 6-(Hydroxymethyl)-7,8-dihydropterin (R03504, EC 4.1.2.25). Catalysed by 7,8-dihydroneopterin aldolase/epimerase/oxygenase: folB (PEM_00180).
8. 6-(Hydroxymethyl)-7,8-dihydropterin => 6-Hydroxymethyl-7,8-dihydropterin diphosphate. ATP + 6-(Hydroxymethyl)-7,8-dihydropterin <=> AMP + 6-Hydroxymethyl-7,8-dihydropterin diphosphate (R03503, EC 2.7.6.3). Catalysed by 2-amino-4-hydroxy-6-hydroxymethyldihydropteridine diphosphokinase: folK (PEM_06085), folK (PEM_14740).
9. From the product of step 7: 6-(Hydroxymethyl)-7,8-dihydropterin => Dihydropteroate. 6-(Hydroxymethyl)-7,8-dihydropterin + 4-Aminobenzoate <=> Dihydropteroate + H2O (R03066, EC 2.5.1.15). Catalysed by dihydropteroate synthase: folP (PEM_05855).
10. From the product of step 8: 6-Hydroxymethyl-7,8-dihydropterin diphosphate => Dihydropteroate. 6-Hydroxymethyl-7,8-dihydropterin diphosphate + 4-Aminobenzoate <=> Diphosphate + Dihydropteroate (R03067, EC 2.5.1.15). Catalysed by dihydropteroate synthase: folP.
11. Dihydropteroate => Dihydrofolate. ATP + Dihydropteroate + L-Glutamate <=> ADP + Orthophosphate + Dihydrofolate (R02237, EC 6.3.2.12, 6.3.2.17). Catalysed by dihydrofolate synthase / folylpolyglutamate synthase: PEM_02600.
12. Dihydrofolate <=> Tetrahydrofolate. Tetrahydrofolate + NAD+ <=> Dihydrofolate + NADH + H+ (R00936, EC 1.5.1.3). Catalysed by dihydrofolate reductase: PEM_01880. Alternatively: Tetrahydrofolate + NADP+ <=> Dihydrofolate + NADPH + H+ (R00939, EC 1.5.1.3). Catalysed by dihydrofolate reductase: PEM_01880.

Reaction sequence 2
1. GTP => Formamidopyrimidine nucleoside triphosphate. Reaction R00428 (folE), as in step 1 of reaction sequence 1.
2. Formamidopyrimidine nucleoside triphosphate => 2,5-Diaminopyrimidine nucleoside triphosphate. Reaction R05046 (folE), as in step 2 of reaction sequence 1.
3. 2,5-Diaminopyrimidine nucleoside triphosphate => 2,5-Diamino-6-(5'-triphosphoryl-3',4'-trihydroxy-2'-oxopentyl)-amino-4-oxopyrimidine. Reaction R05048 (folE), as in step 3 of reaction sequence 1.
4. 2,5-Diamino-6-(5'-triphosphoryl-3',4'-trihydroxy-2'-oxopentyl)-amino-4-oxopyrimidine => 7,8-Dihydroneopterin 3'-triphosphate. Reaction R04639 (folE), as in step 4 of reaction sequence 1.
5. 7,8-Dihydroneopterin 3'-triphosphate => 6-Carboxy-5,6,7,8-tetrahydropterin. 7,8-Dihydroneopterin 3'-triphosphate + H2O <=> 6-Carboxy-5,6,7,8-tetrahydropterin + Acetaldehyde + Triphosphate (R09959, EC 4.1.2.50). Catalysed by 6-pyruvoyltetrahydropterin/6-carboxytetrahydropterin synthase: queD (PEM_00920).
6. 6-Carboxy-5,6,7,8-tetrahydropterin => 7-Carboxy-7-carbaguanine. 6-Carboxy-5,6,7,8-tetrahydropterin <=> 7-Carboxy-7-carbaguanine + Ammonia (R10002, EC 4.3.99.3). Catalysed by 7-carboxy-7-deazaguanine synthase: PEM_13175.
7. 7-Carboxy-7-carbaguanine => 7-Cyano-7-carbaguanine. 2 ATP + Ammonia + 7-Carboxy-7-carbaguanine <=> 2 AMP + 2 Diphosphate + 7-Cyano-7-carbaguanine (R09978, EC 6.3.4.20). Catalysed by 7-cyano-7-deazaguanine synthase: queC (PEM_13170).
8. 7-Cyano-7-carbaguanine => 7-Aminomethyl-7-carbaguanine. 7-Aminomethyl-7-carbaguanine + 2 NADP+ <=> 7-Cyano-7-carbaguanine + 2 NADPH + 2 H+ (R07605, EC 1.7.1.13). Catalysed by 7-cyano-7-deazaguanine reductase: PEM_15885.

Reaction sequence 3 (genes listed for only part of it)
1. GTP => (8S)-3',8-Cyclo-7,8-dihydroguanosine 5'-triphosphate. GTP + S-Adenosyl-L-methionine + Reduced acceptor <=> (8S)-3',8-Cyclo-7,8-dihydroguanosine 5'-triphosphate + 5'-Deoxyadenosine + L-Methionine + Acceptor (R09394, EC 4.1.99.22). Catalysed by GTP 3',8-cyclase: PEM_09630.
2. (8S)-3',8-Cyclo-7,8-dihydroguanosine 5'-triphosphate => Precursor Z. (8S)-3',8-Cyclo-7,8-dihydroguanosine 5'-triphosphate + H2O <=> Precursor Z + Diphosphate (R11372, EC 4.6.1.17). Catalysed by cyclic pyranopterin monophosphate synthase: PEM_09625.
3. Precursor Z => Molybdopterin. Precursor Z + 2 Thiocarboxy-[sulfur-carrier protein] <=> Molybdopterin + 2 Sulfur-carrier protein (R09395, EC 2.8.1.12). Catalysed by molybdopterin synthase catalytic subunit: PEM_09610.
4. Molybdopterin => Adenylated molybdopterin. Reaction R09726.
5. Adenylated molybdopterin => Molybdoenzyme molybdenum cofactor. Reaction R09735.

Further reactions
GTP => 2,5-Diamino-6-(5-phospho-D-ribosylamino)pyrimidin-4(3H)-one. GTP + 4 H2O <=> Formate + 2,5-Diamino-6-(5-phospho-D-ribosylamino)pyrimidin-4(3H)-one + 2 Orthophosphate (R00425, EC 3.5.4.25). Catalysed by GTP cyclohydrolase II: PEM_15390; 3,4-dihydroxy 2-butanone 4-phosphate synthase / GTP cyclohydrolase II: ribB (PEM_01455).
7,8-Dihydroneopterin 3'-triphosphate => 6-Pyruvoyltetrahydropterin. 7,8-Dihydroneopterin 3'-triphosphate <=> 6-Pyruvoyltetrahydropterin + Triphosphate (R04286, EC 4.2.3.12). Catalysed by 6-pyruvoyltetrahydropterin/6-carboxytetrahydropterin synthase: queD.
7,8-Dihydroneopterin => 7,8-Dihydroxanthopterin. 7,8-Dihydroneopterin + Oxygen <=> 7,8-Dihydroxanthopterin + Formate + Glycolaldehyde (R11037, EC 1.13.11.81). Catalysed by 7,8-dihydroneopterin aldolase/epimerase/oxygenase: folB.
7,8-Dihydroneopterin <=> 7,8-Dihydromonapterin (R11073, EC 5.1.99.8). Catalysed by 7,8-dihydroneopterin aldolase/epimerase/oxygenase: folB.
Dihydrofolate <=> Folate. Dihydrofolate + NAD+ <=> Folate + NADH + H+ (R02235, EC 1.5.1.3). Catalysed by dihydrofolate reductase: PEM_01880.
Folate => Tetrahydrofolate. Tetrahydrofolate + 2 NAD+ <=> Folate + 2 NADH + 2 H+ (R00937, EC 1.5.1.3). Catalysed by dihydrofolate reductase: PEM_01880.
Tetrahydrofolate <=> THF-L-glutamate. ATP + Tetrahydrofolate + L-Glutamate <=> ADP + Orthophosphate + THF-L-glutamate (R00942, EC 6.3.2.17). Catalysed by dihydrofolate synthase / folylpolyglutamate synthase: PEM_02600.
Folate => Tetrahydrofolate. Tetrahydrofolate + 2 NADP+ <=> Folate + 2 NADPH + 2 H+ (R00940, EC 1.5.1.3). Catalysed by dihydrofolate reductase: PEM_01880.
Dihydrofolate <=> Folate. Dihydrofolate + NADP+ <=> Folate + NADPH + H+ (R02236, EC 1.5.1.3). Catalysed by dihydrofolate reductase: PEM_01880.
Tetrahydrobiopterin => 4a-Hydroxytetrahydrobiopterin. L-Phenylalanine + Tetrahydrobiopterin + Oxygen <=> L-Tyrosine + 4a-Hydroxytetrahydrobiopterin (R07211, EC 1.14.16.1). Catalysed by phenylalanine-4-hydroxylase: PEM_18535.
4a-Hydroxytetrahydrobiopterin => Dihydrobiopterin. 4a-Hydroxytetrahydrobiopterin <=> Dihydrobiopterin + H2O (R04734, EC 4.2.1.96). Catalysed by 4a-hydroxytetrahydrobiopterin dehydratase: PEM_11390.
7,8-Dihydrobiopterin => Tetrahydrobiopterin. Tetrahydrobiopterin + NADP+ <=> 7,8-Dihydrobiopterin + NADPH + H+ (R11765, EC 1.5.1.3). Catalysed by dihydrofolate reductase: PEM_01880.
Molybdoenzyme molybdenum cofactor => Guanylyl molybdenum cofactor. Molybdoenzyme molybdenum cofactor + GTP <=> Guanylyl molybdenum cofactor + Diphosphate (R11581, EC 2.7.7.77). Catalysed by molybdenum cofactor guanylyltransferase: PEM_09605.
Molybdoenzyme molybdenum cofactor => Cytidylyl molybdenum cofactor. Molybdoenzyme molybdenum cofactor + CTP <=> Cytidylyl molybdenum cofactor + Diphosphate (R11582, EC 2.7.7.76). Catalysed by molybdenum cofactor cytidylyltransferase: PEM_08315.
Chorismate => 4-Amino-4-deoxychorismate. Chorismate + 2 L-Glutamine + H2O <=> 4-Amino-4-deoxychorismate + 2 L-Glutamate + Ammonia (R12939, EC 2.6.1.123). Catalysed by 4-amino-4-deoxychorismate synthase (2-amino-4-deoxychorismate-forming) component I: pabB (PEM_02990).
THF-polyglutamate <=> THF-polyglutamate. ATP + THF-polyglutamate(n) + L-Glutamate <=> ADP + Orthophosphate + THF-polyglutamate(n+1) (R04241, EC 6.3.2.17). Catalysed by dihydrofolate synthase / folylpolyglutamate synthase: PEM_02600.

This pathway is Folate biosynthesis - Stenotrophomonas sp. Pemsol.
KEGG pathway steo00790
Class: Metabolism > Metabolism of cofactors and vitamins

Modules complete in this genome
Tetrahydrofolate biosynthesis, GTP => THF (M00126)
PreQ1 biosynthesis, GTP => 7-Aminomethyl-7-deazaguanine (M00988)
